# Triacylglycerol Metabolism TG(10:0/14:0/22:1(13Z)) (SMP0006855, PW007713)

Organism: Saccharomyces cerevisiae
Category: Metabolic

## Summary
A triglyceride (TG, triacylglycerol, TAG, or triacylglyceride) is an ester derived from glycerol and three fatty acids. The biosynthesis of triacylglycerol is localized to the endoplasmic reticulum membrane and starts with glycerol 3-phosphate reacting with acyl-CoA through a glycerol-3-phosphate O-acyltransferase resulting in the release of lysophosphatidic acid (LPA). This, in turn, reacts with an acyl-CoA through a lipase complex resulting in the release of CoA and phosphatidic acid. Phosphatidic acid reacts with water through a phosphatidic acid phosphohydrolase 1 resulting in the release of a phosphate and a diacylglycerol. This reaction can be reversed through a CTP-dependent diacylglycerol kinase. The diacylglycerol reacts in the endoplasmic reticulum with an acyl-CoA through a diacylglycerol O-acyltransferase resulting in the release of coenzyme A and a triacylglycerol. Triacylglycerol metabolism begins with a reaction with water through lipase resulting in the release of a fatty acid, hydrogen ion, and a diacylglycerol. Diacylglycerol then reacts with a lipase 3 resulting in the release of a fatty acid and a monoacylglycerol. Monoacylglycerol reacts with monoglyceride lipase resulting in the release of a fatty acid in glycerol.

## Proteins
Lipase 3 (TGL3, P40308); Lipase 2 (TGL2, P54857); Lipase 5 (TGL5, Q12043); Lipase 4 (TGL4, P36165); Diacylglycerol O-acyltransferase 1 (DGA1, Q08650); Sterol esterase TGL1 (TGL1, P34163); Monoglyceride lipase (YJU3, P28321); Glycerol-3-phosphate O-acyltransferase 2 (GPT2, P36148); Glycerol-3-phosphate O-acyltransferase 1 (SCT1, P32784); acyl-CoA:lyso-phospholipid acyltransferase (ALE1, Q08548); Probable 1-acyl-sn-glycerol-3-phosphate acyltransferase (SLC1, P33333); Lysophosphatidic acid:oleoyl-CoA acyltransferase 1 (LOA1, Q06508); glycerol-3-phosphate O-acyltransferase / dihydroxyacetone phosphate acyltransferase (GPT2, P36148); CTP-dependent diacylglycerol kinase 1 (DGK1, Q12382); Phosphatidic acid phosphohydrolase 1 (PAH1, P32567)

## Metabolites
CDP; Coenzyme A; Cytidine triphosphate; DG(10:0/14:0/0:0); Fatty Acid; Glycerol; Glycerol 3-phosphate; Hydrogen Ion; LPA(10:0/0:0); MG(22:1(13Z)/0:0/0:0); PA(10:0/14:0); Palmitic acid; Phosphate; TG(10:0/14:0/22:1(13Z)); Water; long-chain fatty acyl-CoA

## Reactions
1. long-chain fatty acyl-CoA + Glycerol 3-phosphate => Coenzyme A + LPA(10:0/0:0); catalysed by Glycerol-3-phosphate O-acyltransferase (GPT2, SCT1); EC 2.3.1.15,2.3.1.42
2. LPA(10:0/0:0) + long-chain fatty acyl-CoA => Coenzyme A + PA(10:0/14:0); catalysed by oleoyl-CoA: lysophosphatidate acyltransferase (LOA1, ALE1, TGL4, SLC1, TGL5); EC 2.3.1.23,2.3.1.51
3. PA(10:0/14:0) + Water => DG(10:0/14:0/0:0) + Phosphate; catalysed by Phosphatidic acid phosphohydrolase 1 (PAH1); EC 3.1.3.4
4. Water + DG(10:0/14:0/0:0) => Palmitic acid + Hydrogen Ion + MG(22:1(13Z)/0:0/0:0); catalysed by Lipase 3 (TGL3); EC 3.1.1.3
5. DG(10:0/14:0/0:0) + MG(22:1(13Z)/0:0/0:0) => TG(10:0/14:0/22:1(13Z))
6. Water + TG(10:0/14:0/22:1(13Z)) => DG(10:0/14:0/0:0) + Hydrogen Ion + Fatty Acid; catalysed by triacylglycerol lipase complex (TGL3, TGL4, TGL5, TGL1, TGL2); EC 3.1.1.13
7. DG(10:0/14:0/0:0) + long-chain fatty acyl-CoA => Coenzyme A + TG(10:0/14:0/22:1(13Z)); catalysed by Diacylglycerol O-acyltransferase 1 (DGA1); EC 2.3.1.20,2.3.1.22
8. DG(10:0/14:0/0:0) + Cytidine triphosphate => PA(10:0/14:0) + CDP + Hydrogen Ion; catalysed by CTP-dependent diacylglycerol kinase 1 (DGK1); EC 2.7.1.174
9. Water + MG(22:1(13Z)/0:0/0:0) => Glycerol + Palmitic acid + Hydrogen Ion; catalysed by Monoglyceride lipase (YJU3); EC 3.1.1.23
10. long-chain fatty acyl-CoA + Glycerol 3-phosphate => Coenzyme A + LPA(10:0/0:0); catalysed by glycerol-3-phosphate O-acyltransferase / dihydroxyacetone phosphate acyltransferase (GPT2); EC 2.3.1.15,2.3.1.42

## References
PMID 10515935, PMID 16916618, PMID 16267052, PMID 22345606